One subsystem of AGORA2 Escherichia coli B354, a genome-scale metabolic model of Escherichia coli B354, version 2.01: 19 reactions and 12 genes.

reaction | equation | compartment | EC | gene rule | PMID
8-amino-7-oxononanoate synthase | L-alanine + H+ + Pimeloyl-CoA <-> 8-Amino-7-oxononanoate + CO2 + CoA | cytosol | 2.3.1.47 | - | -
adenosylmethionine-8-amino-7-oxononanoate transaminase | 8-Amino-7-oxononanoate + S-Adenosyl-L-methionine <-> S-Adenosyl-4-methylthio-2-oxobutanoate + 7,8-Diaminononanoate | cytosol | 2.6.1.62 | 550677.3.2041.peg | -
dethiobiotin synthase | ATP + CO2 + 7,8-Diaminononanoate -> ADP + Dethiobiotin + 3 H+ + phosphate | cytosol | 6.3.3.3 | 550677.3.2045.peg or 550677.3.2976.peg | -
Biotin synthase | S-Adenosyl-L-methionine + Dethiobiotin + Sulfur -> Biotin + 5-Deoxyadenosine + H+ + L-methionine | cytosol | 2.8.1.6 | 550677.3.2042.peg | -
Biotin-amide amidohydrolase | Biotin amide + H2O <-> Biotin + Ammonium | cytosol | - | WP_001309115.1 or ECEG_RS00245 | -
Biotin sulfoxide reductase | d-biotin d-sulfoxide + H+ + NADH -> Biotin + H2O + NAD+ | cytosol | 1.-.-.- | ECEG_RS02265 | -
Biotin sulfoxide reductase | d-biotin d-sulfoxide + H+ + NADPH -> Biotin + H2O + NADP+ | cytosol | 1.-.-.- | ECEG_RS02265 | -
biotin-carboxyl-carrier-protein:carbon-dioxide ligase (ADP-forming) | Holocarboxylase (biotin covalent bound to Lys residue of apoC) + ATP + Bicarbonate -> ADP + Carboxybiotin-carboxyl-carrier protein + H+ + phosphate | cytosol | - | (ECEG_RS03740 and unknown gene and ECEG_RS00185 and ECEG_RS03735) or WP_000815535.1 | -
Biotinidase (Biotin) | Biocytin + H2O -> Biotin + L-lysine | cytosol | 3.5.1.12 | ECEG_RS00245 or WP_001309115.1 | -
Malonyl-CoA methyltransferase BioC | S-Adenosyl-L-methionine + Malonyl-CoA -> S-Adenosyl-L-homocysteine + Malonyl-CoA methyl ester | cytosol | 2.1.1.197 | - | -
Malonyl-CoA condensation catalyzed by FabH | H+ + Malonyl-[acyl-carrier protein] + Malonyl-CoA methyl ester -> 3-ketoglutaryl-ACP methyl ester + CO2 + CoA | cytosol | - | - | -
3-ketoacyl-ACP-reductase (FabG) | 3-ketoglutaryl-ACP methyl ester + H+ + NADPH -> 3-hydroxyglutaryl-ACP methyl ester + NADP+ | cytosol | - | - | -
3-hydroxyacyl-ACP-dehydratase (FabZ) | 3-hydroxyglutaryl-ACP methyl ester -> Enoylglutaryl-ACP methyl ester + H2O | cytosol | - | - | -
Enoyl-ACP-reductase (FabI) | Enoylglutaryl-ACP methyl ester + H+ + NADPH -> Glutaryl-ACP methyl ester + NADP+ | cytosol | - | - | -
Glutaryl-ACP condensation catalyzed by FabB or FabF | Glutaryl-ACP methyl ester + H+ + Malonyl-[acyl-carrier protein] -> 3-ketopimeloyl-ACP methyl ester + acyl carrier protein + CO2 | cytosol | - | - | -
3-ketoacyl-ACP-reductase (FabG) | 3-ketopimeloyl-ACP methyl ester + H+ + NADPH -> 3-hydroxypimeloyl-ACP methyl ester + NADP+ | cytosol | - | - | -
3-hydroxyacyl-ACP-dehydratase (FabZ) | 3-hydroxypimeloyl-ACP methyl ester -> Enoylpimeloyl-ACP methyl ester + H2O | cytosol | - | - | -
Enoyl-ACP-reductase (FabI) | Enoylpimeloyl-ACP methyl ester + H+ + NADPH -> NADP+ + Pimeloyl-ACP methyl ester | cytosol | - | - | -
Cleavage of ester from pimeloyl-ACP methyl ester (BioH) | H2O + Pimeloyl-ACP methyl ester -> H+ + methanol + Pimeloyl-ACP | cytosol | 3.1.1.85 | 550677.3.3958_4.peg | -

Subsystem: Biotin metabolism